Path2Models BMID000000142300: Pantothenate and CoA biosynthesis
Organism: Chlamydia trachomatis A/7249
7 reactions and 5 genes.
The model assigns no subsystems; reactions are grouped by the KEGG pathway of their KEGG reaction, so a group may be only a fragment of its pathway. Arrows are two-way because the pipeline did not curate directions.

1. ATP:dephospho-CoA 3'-phosphotransferase (MNXR1772_i), EC 2.7.1.24
   H(+) + CoA + ADP <=> ATP + 3'-dephospho-CoA(2-)  (intracellular)
   Genes: A7249_00529 or MetaCyc_GJU4_522_MONOMER

2. ATP:pantetheine-4'-phosphate adenylyltransferase (MNXR4514_i), EC 2.7.7.3
   H(+) + ATP + D-pantetheine 4'-phosphate <=> diphosphate(3-) + 3'-dephospho-CoA(2-)  (intracellular)
   Genes: MetaCyc_GJU4_522_MONOMER

3. (R)-4'-Phosphopantothenate:L-cysteine ligase (MNXR4400_i), EC 6.3.2.5
   (R)-4'-phosphopantothenate + L-cysteine zwitterion + CTP(3-) <=> H(+) + diphosphate(3-) + CMP + N-[(R)-4-phosphonatopantothenoyl]-L-cysteinate  (intracellular)

4. N-[(R)-4'-Phosphopantothenoyl]-L-cysteine carboxy-lyase (MNXR4382_i), EC 4.1.1.36
   H(+) + N-[(R)-4-phosphonatopantothenoyl]-L-cysteinate <=> CO(2) + D-pantetheine 4'-phosphate  (intracellular)

5. [Acyl-carrier-protein] 4'-pantetheine-phosphohydrolase (MNXR35616_i), EC 3.1.4.14
   H2O + holo-[acyl-carrier protein] <=> apo-[acyl-carrier protein] + D-pantetheine 4'-phosphate  (intracellular)

6. CoA:apo-[acyl-carrier-protein] pantetheinephosphotransferase (MNXR35618_i), EC 2.7.8.-, 2.7.8.7
   CoA + apo-[acyl-carrier protein] <=> adenosine 3',5'-bisphosphate + holo-[acyl-carrier protein]  (intracellular)
   Genes: A7249_00102 or MetaCyc_GJU4_104_MONOMER

7. L-Valine:2-oxoglutarate aminotransferase (MNXR32586_i), EC 2.6.1.42, 2.6.1.6
   3-methyl-2-oxobutanoate + L-glutamate <=> L-valine zwitterion + 2-oxoglutarate  (intracellular)
   Genes: A7249_00833